AGORA2 Escherichia coli KTE204: Transport, periplasmatic (part 1 of 6)
Organism: Escherichia coli KTE204
1155 reactions.

1. 1,5-Diaminopentane diffusion extracellular to periplasm (15DAPtex)
   1,5-Diaminopentane [extracellular space] ⇌ 1,5-Diaminopentane [periplasm]

2. Lysine/Cadaverine antiporter, periplasmatic (CADVtpp)
   1,5-Diaminopentane [cytosol] + proton [periplasm] + L-lysine [periplasm] ⇌ 1,5-Diaminopentane [periplasm] + proton [cytosol] + L-lysine [cytosol]

3. L-lysine reversible transport via proton symport, periplasmatic (LYSt2rpp)
   proton [periplasm] + L-lysine [periplasm] ⇌ proton [cytosol] + L-lysine [cytosol]

4. L-lysine transport out via proton antiport (cytoplasm to extracellular), periplasmatic (LYSt3pp)
   proton [periplasm] + L-lysine [cytosol] → proton [cytosol] + L-lysine [periplasm]

5. L-lysine diffusion extracellular to periplasm (LYS_Ltex)
   L-lysine [extracellular space] ⇌ L-lysine [periplasm]

6. 1,5-Diaminopentane (cadaverine) export, periplasmatic (15DAPtpp)
   1,5-Diaminopentane [cytosol] → 1,5-Diaminopentane [periplasm]

7. 1-hydroxy S-ibuprofen-glucuronide diffusion extracellular to periplasm (1HIBUPGLU_Stex)
   1-hydroxy S-ibuprofen-glucuronide [extracellular space] ⇌ 1-hydroxy S-ibuprofen-glucuronide [periplasm]

8. Glucuronate transport in via proton symport (in),1-hydroxy S-ibuprofen-glucuronide, periplasmatic (1HIBUPGLU_St2pp)
   1-hydroxy S-ibuprofen-glucuronide [periplasm] + proton [periplasm] → 1-hydroxy S-ibuprofen-glucuronide [cytosol] + proton [cytosol]

9. beta-glucuronidase reaction product export,1-hydroxy S-ibuprofen, periplasmatic (1HIBUP_Stepp)
   1-hydroxy S-ibuprofen [cytosol] → 1-hydroxy S-ibuprofen [periplasm]

10. 1-hydroxy S-ibuprofen diffusion extracellular to periplasm (1HIBUP_Stex)
   1-hydroxy S-ibuprofen [extracellular space] ⇌ 1-hydroxy S-ibuprofen [periplasm]

11. 1-OH-midazolam-glucuronide diffusion extracellular to periplasm (1HMDGLUCtex)
   1-OH-midazolam-glucuronide [extracellular space] ⇌ 1-OH-midazolam-glucuronide [periplasm]

12. Glucuronate transport in via proton symport 1-OH-midazolam-glucuronide, periplasmatic (1HMDGLUCt2pp)
   1-OH-midazolam-glucuronide [periplasm] + proton [periplasm] → 1-OH-midazolam-glucuronide [cytosol] + proton [cytosol]

13. beta-glucuronidase reaction product export 1-OH-midazolam, periplasmatic (1OHMDZtepp)
   1-OH-midazolam [cytosol] → 1-OH-midazolam [periplasm]

14. 1-OH-midazolam diffusion extracellular to periplasm (1OHMDZtex)
   1-OH-midazolam [extracellular space] ⇌ 1-OH-midazolam [periplasm]

15. 2-Dehydro-3-deoxy-D-gluconate diffusion extracellular to periplasm (2DDGLCNtex)
   2-Dehydro-3-deoxy-D-gluconate [extracellular space] ⇌ 2-Dehydro-3-deoxy-D-gluconate [periplasm]

16. 2-dehydro-3-deoxy-D-gluconate transport via proton symport, reversible, periplasmatic (DDGLCNt2rpp)
   2-Dehydro-3-deoxy-D-gluconate [periplasm] + proton [periplasm] ⇌ 2-Dehydro-3-deoxy-D-gluconate [cytosol] + proton [cytosol]

17. 2-Demethylmenaquinone 8 diffusion extracellular to periplasm (2DMMQ8tex)
   2-Demethylmenaquinone 8 [extracellular space] ⇌ 2-Demethylmenaquinone 8 [periplasm]

18. 2-Demethylmenaquinone 8 uptake via ABC transporter, periplasmatic (2DMMQ8abcpp)
   2-Demethylmenaquinone 8 [periplasm] + ATP [cytosol] + Water [cytosol] → 2-Demethylmenaquinone 8 [cytosol] + ADP [cytosol] + proton [cytosol] + hydrogenphosphate [cytosol]

19. 2-hydroxy-atorvastatin-acyl-glucuronide diffusion extracellular to periplasm (2HATVACIDGLUCtex)
   2-hydroxy-atorvastatin-acyl-glucuronide [extracellular space] ⇌ 2-hydroxy-atorvastatin-acyl-glucuronide [periplasm]

20. Glucuronate transport in via proton symport 2-hydroxy-atorvastatin-acyl-glucuronide, periplasmatic (2HATVACIDGLUCt2pp)
   2-hydroxy-atorvastatin-acyl-glucuronide [periplasm] + proton [periplasm] → 2-hydroxy-atorvastatin-acyl-glucuronide [cytosol] + proton [cytosol]

21. beta-glucuronidase reaction product export 2-hydroxy-atorvastatin-acid / ortho-hydroxy-atorvastatin acid, periplasmatic (2HATVACIDtepp)
   2-hydroxy-atorvastatin-acid / ortho-hydroxy-atorvastatin acid [cytosol] → 2-hydroxy-atorvastatin-acid / ortho-hydroxy-atorvastatin acid [periplasm]

22. 2-hydroxy-atorvastatin-acid / ortho-hydroxy-atorvastatin acid diffusion extracellular to periplasm (2HATVACIDtex)
   2-hydroxy-atorvastatin-acid / ortho-hydroxy-atorvastatin acid [extracellular space] ⇌ 2-hydroxy-atorvastatin-acid / ortho-hydroxy-atorvastatin acid [periplasm]

23. 2-hydroxy-atorvastatin-lactone-glucuronide diffusion extracellular to periplasm (2HATVLACGLUCtex)
   2-hydroxy-atorvastatin-lactone-glucuronide [extracellular space] ⇌ 2-hydroxy-atorvastatin-lactone-glucuronide [periplasm]

24. Glucuronate transport in via proton symport 2-hydroxy-atorvastatin-lactone-glucuronide, periplasmatic (2HATVLACGLUCt2pp)
   2-hydroxy-atorvastatin-lactone-glucuronide [periplasm] + proton [periplasm] → 2-hydroxy-atorvastatin-lactone-glucuronide [cytosol] + proton [cytosol]

25. beta-glucuronidase reaction product export 2-hydroxy-atorvastatin-lactone / ortho-hydroxy-atorvastatin lactone, periplasmatic (2HATVLACtepp)
   2-hydroxy-atorvastatin-lactone / ortho-hydroxy-atorvastatin lactone [cytosol] → 2-hydroxy-atorvastatin-lactone / ortho-hydroxy-atorvastatin lactone [periplasm]

26. 2-hydroxy-atorvastatin-lactone / ortho-hydroxy-atorvastatin lactone diffusion extracellular to periplasm (2HATVLACtex)
   2-hydroxy-atorvastatin-lactone / ortho-hydroxy-atorvastatin lactone [extracellular space] ⇌ 2-hydroxy-atorvastatin-lactone / ortho-hydroxy-atorvastatin lactone [periplasm]

27. 2-hydroxy S-ibuprofen-glucuronide diffusion extracellular to periplasm (2HIBUPGLU_Stex)
   2-hydroxy S-ibuprofen-glucuronide [extracellular space] ⇌ 2-hydroxy S-ibuprofen-glucuronide [periplasm]

28. Glucuronate transport in via proton symport (in),2-hydroxy S-ibuprofen-glucuronide, periplasmatic (2HIBUPGLU_St2pp)
   2-hydroxy S-ibuprofen-glucuronide [periplasm] + proton [periplasm] → 2-hydroxy S-ibuprofen-glucuronide [cytosol] + proton [cytosol]

29. beta-glucuronidase reaction product export,2-hydroxy-S-ibuprofen, periplasmatic (2HIBUP_Stepp)
   2-hydroxy-S-ibuprofen [cytosol] → 2-hydroxy-S-ibuprofen [periplasm]

30. 2-hydroxy-S-ibuprofen diffusion extracellular to periplasm (2HIBUP_Stex)
   2-hydroxy-S-ibuprofen [extracellular space] ⇌ 2-hydroxy-S-ibuprofen [periplasm]

31. 2-Oxobutanoate diffusion extracellular to periplasm (2OBUTtex)
   2-Oxobutanoate [extracellular space] ⇌ 2-Oxobutanoate [periplasm]

32. 2-Oxobutanoate transport via proton symport, reversible, periplasmatic (2OBUTt2rpp)
   2-Oxobutanoate [periplasm] + proton [periplasm] ⇌ 2-Oxobutanoate [cytosol] + proton [cytosol]

33. 2-Hydroxy Carbamazepine Glucuronide diffusion extracellular to periplasm (2OH_CBZ_GLCtex)
   2-Hydroxy Carbamazepine Glucuronide [extracellular space] ⇌ 2-Hydroxy Carbamazepine Glucuronide [periplasm]

34. Glucuronate transport in via proton symport 2-Hydroxy Carbamazepine Glucuronide, periplasmatic (2OH_CBZ_GLCt2pp)
   2-Hydroxy Carbamazepine Glucuronide [periplasm] + proton [periplasm] → 2-Hydroxy Carbamazepine Glucuronide [cytosol] + proton [cytosol]

35. beta-glucuronidase reaction product export 2-Hydroxycarbamazepine, periplasmatic (2OH_CBZtepp)
   2-Hydroxycarbamazepine [cytosol] → 2-Hydroxycarbamazepine [periplasm]

36. 2-Hydroxycarbamazepine diffusion extracellular to periplasm (2OH_CBZtex)
   2-Hydroxycarbamazepine [extracellular space] ⇌ 2-Hydroxycarbamazepine [periplasm]

37. 2-Hydroxymetronidazole Glucuronide diffusion extracellular to periplasm (2OH_MTZ_GLCtex)
   2-Hydroxymetronidazole Glucuronide [extracellular space] ⇌ 2-Hydroxymetronidazole Glucuronide [periplasm]

38. Glucuronate transport in via proton symport 2-Hydroxymetronidazole Glucuronide, periplasmatic (2OH_MTZ_GLCt2pp)
   2-Hydroxymetronidazole Glucuronide [periplasm] + proton [periplasm] → 2-Hydroxymetronidazole Glucuronide [cytosol] + proton [cytosol]

39. beta-glucuronidase reaction product export 2-Hydroxymetronidazole, periplasmatic (2OH_MTZtepp)
   2-Hydroxymetronidazole [cytosol] → 2-Hydroxymetronidazole [periplasm]

40. 2-Hydroxymetronidazole diffusion extracellular to periplasm (2OH_MTZtex)
   2-Hydroxymetronidazole [extracellular space] ⇌ 2-Hydroxymetronidazole [periplasm]

41. (3,4-dihydroxyphenyl)acetate diffusion extracellular to periplasm (34DHPHAtex)
   (3,4-dihydroxyphenyl)acetate [extracellular space] ⇌ (3,4-dihydroxyphenyl)acetate [periplasm]

42. (3,4-dihydroxyphenyl)acetate transport in via proton symport reversible, periplasmatic (34DHPHAt2rpp)
   (3,4-dihydroxyphenyl)acetate [periplasm] + proton [periplasm] ⇌ (3,4-dihydroxyphenyl)acetate [cytosol] + proton [cytosol]

43. L-dopa diffusion extracellular to periplasm (34DHPHEtex)
   L-dopa [extracellular space] ⇌ L-dopa [periplasm]

44. L-Dopa/Dopamine antiport, periplasmatic (DOPA34DHPHEtpp)
   L-dopa [periplasm] + Dopamine [cytosol] ⇌ L-dopa [cytosol] + Dopamine [periplasm]

45. Dopamine diffusion extracellular to periplasm (DOPAtex)
   Dopamine [extracellular space] ⇌ Dopamine [periplasm]

46. 3-hydroxy S-ibuprofen-glucuronide diffusion extracellular to periplasm (3HIBUPGLU_Stex)
   3-hydroxy S-ibuprofen-glucuronide [extracellular space] ⇌ 3-hydroxy S-ibuprofen-glucuronide [periplasm]

47. Glucuronate transport in via proton symport (in),3-hydroxy S-ibuprofen-glucuronide, periplasmatic (3HIBUPGLU_St2pp)
   3-hydroxy S-ibuprofen-glucuronide [periplasm] + proton [periplasm] → 3-hydroxy S-ibuprofen-glucuronide [cytosol] + proton [cytosol]

48. beta-glucuronidase reaction product export,3-hydroxy S-ibuprofen, periplasmatic (3HIBUP_Stepp)
   3-hydroxy S-ibuprofen [cytosol] → 3-hydroxy S-ibuprofen [periplasm]

49. 3-hydroxy S-ibuprofen diffusion extracellular to periplasm (3HIBUP_Stex)
   3-hydroxy S-ibuprofen [extracellular space] ⇌ 3-hydroxy S-ibuprofen [periplasm]

50. 3-Hydroxyphenylacetate diffusion extracellular to periplasm (3HPHACtex)
   3-Hydroxyphenylacetate [extracellular space] ⇌ 3-Hydroxyphenylacetate [periplasm]

51. 3-Hydroxyphenylacetate transport in via proton symport reversible, periplasmatic (33HPHACt2rpp)
   3-Hydroxyphenylacetate [periplasm] + proton [periplasm] ⇌ 3-Hydroxyphenylacetate [cytosol] + proton [cytosol]

52. beta-glucuronidase reaction product export 3-methoxy-acetaminophen, periplasmatic (3MEACMPtepp)
   3-methoxy-acetaminophen [cytosol] → 3-methoxy-acetaminophen [periplasm]

53. 3-methoxy-acetaminophen diffusion extracellular to periplasm (3MEACMPtex)
   3-methoxy-acetaminophen [extracellular space] ⇌ 3-methoxy-acetaminophen [periplasm]

54. 3-Hydroxy Carbamazepine Glucuronide diffusion extracellular to periplasm (3OH_CBZ_GLCtex)
   3-Hydroxy Carbamazepine Glucuronide [extracellular space] ⇌ 3-Hydroxy Carbamazepine Glucuronide [periplasm]

55. Glucuronate transport in via proton symport 3-Hydroxy Carbamazepine Glucuronide, periplasmatic (3OH_CBZ_GLCt2pp)
   3-Hydroxy Carbamazepine Glucuronide [periplasm] + proton [periplasm] → 3-Hydroxy Carbamazepine Glucuronide [cytosol] + proton [cytosol]

56. beta-glucuronidase reaction product export 3-Hydroxycarbamazepine, periplasmatic (3OH_CBZtepp)
   3-Hydroxycarbamazepine [cytosol] → 3-Hydroxycarbamazepine [periplasm]

57. 3-Hydroxycarbamazepine diffusion extracellular to periplasm (3OH_CBZtex)
   3-Hydroxycarbamazepine [extracellular space] ⇌ 3-Hydroxycarbamazepine [periplasm]

58. 3-Hydroxydesloratadine Glucuronide diffusion extracellular to periplasm (3OH_DLOR_GLCtex)
   3-Hydroxydesloratadine Glucuronide [extracellular space] ⇌ 3-Hydroxydesloratadine Glucuronide [periplasm]

59. Glucuronate transport in via proton symport 3-Hydroxydesloratadine Glucuronide, periplasmatic (3OH_DLOR_GLCt2pp)
   3-Hydroxydesloratadine Glucuronide [periplasm] + proton [periplasm] → 3-Hydroxydesloratadine Glucuronide [cytosol] + proton [cytosol]

60. beta-glucuronidase reaction product export 3-Hydroxydesloratadine, periplasmatic (3OH_DLORtepp)
   3-Hydroxydesloratadine [cytosol] → 3-Hydroxydesloratadine [periplasm]

61. 3-Hydroxydesloratadine diffusion extracellular to periplasm (3OH_DLORtex)
   3-Hydroxydesloratadine [extracellular space] ⇌ 3-Hydroxydesloratadine [periplasm]

62. 3-Hydroxy N-Desethylamiodarone Glucuronide (3-Hydroxy_MDEA_Glc) (M15) diffusion extracellular to periplasm (3OH_MDEA_GLCtex)
   3-Hydroxy N-Desethylamiodarone Glucuronide (3-Hydroxy_MDEA_Glc) (M15) [extracellular space] ⇌ 3-Hydroxy N-Desethylamiodarone Glucuronide (3-Hydroxy_MDEA_Glc) (M15) [periplasm]

63. Glucuronate transport in via proton symport 3-Hydroxy N-Desethylamiodarone Glucuronide (3-Hydroxy_MDEA_Glc) (M15), periplasmatic (3OH_MDEA_GLCt2pp)
   3-Hydroxy N-Desethylamiodarone Glucuronide (3-Hydroxy_MDEA_Glc) (M15) [periplasm] + proton [periplasm] → 3-Hydroxy N-Desethylamiodarone Glucuronide (3-Hydroxy_MDEA_Glc) (M15) [cytosol] + proton [cytosol]

64. beta-glucuronidase reaction product export 3-Hydroxy N-Desethylamiodarone (3-Hydroxy_MDEA) (M8), periplasmatic (3OH_MDEAtepp)
   3-Hydroxy N-Desethylamiodarone (3-Hydroxy_MDEA) (M8) [cytosol] → 3-Hydroxy N-Desethylamiodarone (3-Hydroxy_MDEA) (M8) [periplasm]

65. 3-Hydroxy N-Desethylamiodarone (3-Hydroxy_MDEA) (M8) diffusion extracellular to periplasm (3OH_MDEAtex)
   3-Hydroxy N-Desethylamiodarone (3-Hydroxy_MDEA) (M8) [extracellular space] ⇌ 3-Hydroxy N-Desethylamiodarone (3-Hydroxy_MDEA) (M8) [periplasm]

66. 3-Hydroxymorphinan O-Glucuronide diffusion extracellular to periplasm (3OH_MXN_GLCtex)
   3-Hydroxymorphinan O-Glucuronide [extracellular space] ⇌ 3-Hydroxymorphinan O-Glucuronide [periplasm]

67. Glucuronate transport in via proton symport 3-Hydroxymorphinan O-Glucuronide, periplasmatic (3OH_MXN_GLCt2pp)
   3-Hydroxymorphinan O-Glucuronide [periplasm] + proton [periplasm] → 3-Hydroxymorphinan O-Glucuronide [cytosol] + proton [cytosol]

68. beta-glucuronidase reaction product export 3-Hydroxymorphinan, periplasmatic (3OH_MXNtepp)
   3-Hydroxymorphinan [cytosol] → 3-Hydroxymorphinan [periplasm]

69. 3-Hydroxymorphinan diffusion extracellular to periplasm (3OH_MXNtex)
   3-Hydroxymorphinan [extracellular space] ⇌ 3-Hydroxymorphinan [periplasm]

70. 4-Aminobutanoate diffusion extracellular to periplasm (4ABUTtex)
   4-Aminobutanoate [extracellular space] ⇌ 4-Aminobutanoate [periplasm]

71. 4-aminobutyrate reversible transport in via proton symport, irreversible, periplasmatic (ABUTt2pp)
   4-Aminobutanoate [periplasm] + proton [periplasm] → 4-Aminobutanoate [cytosol] + proton [cytosol]

72. 4-aminobutyrate/glutamate antiport, periplasmatic (GLUABUTt7pp)
   4-Aminobutanoate [cytosol] + L-glutamate [periplasm] ⇌ 4-Aminobutanoate [periplasm] + L-glutamate [cytosol]

73. 4-Aminobenzoate diffusion extracellular to periplasm (4ABZtex)
   4-Aminobenzoate [extracellular space] ⇌ 4-Aminobenzoate [periplasm]

74. 4-aminobenzoic acid transport via proton symport, periplasmatic (4ABZt2pp)
   4-Aminobenzoate [periplasm] + proton [periplasm] → 4-Aminobenzoate [cytosol] + proton [cytosol]

75. 4-Dehydroxytempol 1-O-Glucuronide diffusion extracellular to periplasm (4DH_TPNO_1GLCtex)
   4-Dehydroxytempol 1-O-Glucuronide [extracellular space] ⇌ 4-Dehydroxytempol 1-O-Glucuronide [periplasm]

76. Glucuronate transport in via proton symport 4-Dehydroxytempol 1-O-Glucuronide, periplasmatic (4DH_TPNO_1GLCt2pp)
   4-Dehydroxytempol 1-O-Glucuronide [periplasm] + proton [periplasm] → 4-Dehydroxytempol 1-O-Glucuronide [cytosol] + proton [cytosol]

77. beta-glucuronidase reaction product export 4-Dehydroxytempol, periplasmatic (4DH_TPNOtepp)
   4-Dehydroxytempol [cytosol] → 4-Dehydroxytempol [periplasm]

78. 4-Dehydroxytempol diffusion extracellular to periplasm (4DH_TPNOtex)
   4-Dehydroxytempol [extracellular space] ⇌ 4-Dehydroxytempol [periplasm]

79. 4-OH-midazolam-glucuronide diffusion extracellular to periplasm (4HMDGLUCtex)
   4-OH-midazolam-glucuronide [extracellular space] ⇌ 4-OH-midazolam-glucuronide [periplasm]

80. Glucuronate transport in via proton symport 4-OH-midazolam-glucuronide, periplasmatic (4HMDGLUCt2pp)
   4-OH-midazolam-glucuronide [periplasm] + proton [periplasm] → 4-OH-midazolam-glucuronide [cytosol] + proton [cytosol]

81. beta-glucuronidase reaction product export 4-OH-midazolam, periplasmatic (4OHMDZtepp)
   4-OH-midazolam [cytosol] → 4-OH-midazolam [periplasm]

82. 4-OH-midazolam diffusion extracellular to periplasm (4OHMDZtex)
   4-OH-midazolam [extracellular space] ⇌ 4-OH-midazolam [periplasm]

83. 4-Hydroxydiclofenac Glucuronide diffusion extracellular to periplasm (4OH_DCF_GLCtex)
   4-Hydroxydiclofenac Glucuronide [extracellular space] ⇌ 4-Hydroxydiclofenac Glucuronide [periplasm]

84. Glucuronate transport in via proton symport 4-Hydroxydiclofenac Glucuronide, periplasmatic (4OH_DCF_GLCt2pp)
   4-Hydroxydiclofenac Glucuronide [periplasm] + proton [periplasm] → 4-Hydroxydiclofenac Glucuronide [cytosol] + proton [cytosol]

85. beta-glucuronidase reaction product export 4-Hydroxydiclofenac, periplasmatic (4OH_DCFtepp)
   4-Hydroxydiclofenac [cytosol] → 4-Hydroxydiclofenac [periplasm]

86. 4-Hydroxydiclofenac diffusion extracellular to periplasm (4OH_DCFtex)
   4-Hydroxydiclofenac [extracellular space] ⇌ 4-Hydroxydiclofenac [periplasm]

87. 4-Hydroxybenzyl Ketoprofen Glucuronide diffusion extracellular to periplasm (4OH_KP_GLCtex)
   4-Hydroxybenzyl Ketoprofen Glucuronide [extracellular space] ⇌ 4-Hydroxybenzyl Ketoprofen Glucuronide [periplasm]

88. Glucuronate transport in via proton symport 4-Hydroxybenzyl Ketoprofen Glucuronide, periplasmatic (4OH_KP_GLCt2pp)
   4-Hydroxybenzyl Ketoprofen Glucuronide [periplasm] + proton [periplasm] → 4-Hydroxybenzyl Ketoprofen Glucuronide [cytosol] + proton [cytosol]

89. beta-glucuronidase reaction product export 4-Hydroxybenzyl Ketoprofen, periplasmatic (4OH_KPtepp)
   4-Hydroxybenzyl Ketoprofen [cytosol] → 4-Hydroxybenzyl Ketoprofen [periplasm]

90. 4-Hydroxybenzyl Ketoprofen diffusion extracellular to periplasm (4OH_KPtex)
   4-Hydroxybenzyl Ketoprofen [extracellular space] ⇌ 4-Hydroxybenzyl Ketoprofen [periplasm]

91. 4-Hydroxy Levamisole Glucuronide diffusion extracellular to periplasm (4OH_LEVOLE_GLCtex)
   4-Hydroxy Levamisole Glucuronide [extracellular space] ⇌ 4-Hydroxy Levamisole Glucuronide [periplasm]

92. Glucuronate transport in via proton symport 4-Hydroxy Levamisole Glucuronide, periplasmatic (4OH_LEVOLE_GLCt2pp)
   4-Hydroxy Levamisole Glucuronide [periplasm] + proton [periplasm] → 4-Hydroxy Levamisole Glucuronide [cytosol] + proton [cytosol]

93. beta-glucuronidase reaction product export 4-Hydroxy Levamisole (M1), periplasmatic (4OH_LEVOLEtepp)
   4-Hydroxy Levamisole (M1) [cytosol] → 4-Hydroxy Levamisole (M1) [periplasm]

94. 4-Hydroxy Levamisole (M1) diffusion extracellular to periplasm (4OH_LEVOLEtex)
   4-Hydroxy Levamisole (M1) [extracellular space] ⇌ 4-Hydroxy Levamisole (M1) [periplasm]

95. 4-Hydroxymethamphetamine Glucuronide diffusion extracellular to periplasm (4OH_METH_GLCtex)
   4-Hydroxymethamphetamine Glucuronide [extracellular space] ⇌ 4-Hydroxymethamphetamine Glucuronide [periplasm]

96. Glucuronate transport in via proton symport 4-Hydroxymethamphetamine Glucuronide, periplasmatic (4OH_METH_GLCt2pp)
   4-Hydroxymethamphetamine Glucuronide [periplasm] + proton [periplasm] → 4-Hydroxymethamphetamine Glucuronide [cytosol] + proton [cytosol]

97. beta-glucuronidase reaction product export 4-Hydroxymethamphetamine, periplasmatic (4OH_METHtepp)
   4-Hydroxymethamphetamine [cytosol] → 4-Hydroxymethamphetamine [periplasm]

98. 4-Hydroxymethamphetamine diffusion extracellular to periplasm (4OH_METHtex)
   4-Hydroxymethamphetamine [extracellular space] ⇌ 4-Hydroxymethamphetamine [periplasm]

99. 4-Hydroxypropranolol Glucuronide diffusion extracellular to periplasm (4OH_PROPL_GLCtex)
   4-Hydroxypropranolol Glucuronide [extracellular space] ⇌ 4-Hydroxypropranolol Glucuronide [periplasm]

100. Glucuronate transport in via proton symport 4-Hydroxypropranolol Glucuronide, periplasmatic (4OH_PROPL_GLCt2pp)
   4-Hydroxypropranolol Glucuronide [periplasm] + proton [periplasm] → 4-Hydroxypropranolol Glucuronide [cytosol] + proton [cytosol]

101. beta-glucuronidase reaction product export 4-Hydroxypropanolol, periplasmatic (4OH_PROPLtepp)
   4-Hydroxypropanolol [cytosol] → 4-Hydroxypropanolol [periplasm]

102. 4-Hydroxypropanolol diffusion extracellular to periplasm (4OH_PROPLtex)
   4-Hydroxypropanolol [extracellular space] ⇌ 4-Hydroxypropanolol [periplasm]

103. 4-Hydroxy Triazolam Glucuronide diffusion extracellular to periplasm (4OH_TRZ_GLCtex)
   4-Hydroxy Triazolam Glucuronide [extracellular space] ⇌ 4-Hydroxy Triazolam Glucuronide [periplasm]

104. Glucuronate transport in via proton symport 4-Hydroxy Triazolam Glucuronide, periplasmatic (4OH_TRZ_GLCt2pp)
   4-Hydroxy Triazolam Glucuronide [periplasm] + proton [periplasm] → 4-Hydroxy Triazolam Glucuronide [cytosol] + proton [cytosol]

105. beta-glucuronidase reaction product export 4-Hydroxytriazolam, periplasmatic (4OH_TRZtepp)
   4-Hydroxytriazolam [cytosol] → 4-Hydroxytriazolam [periplasm]

106. 4-Hydroxytriazolam diffusion extracellular to periplasm (4OH_TRZtex)
   4-Hydroxytriazolam [extracellular space] ⇌ 4-Hydroxytriazolam [periplasm]

107. 4-Hydroxyvoriconazole Glucuronide diffusion extracellular to periplasm (4OH_VCZ_GLCtex)
   4-Hydroxyvoriconazole Glucuronide [extracellular space] ⇌ 4-Hydroxyvoriconazole Glucuronide [periplasm]

108. Glucuronate transport in via proton symport 4-Hydroxyvoriconazole Glucuronide, periplasmatic (4OH_VCZ_GLCt2pp)
   4-Hydroxyvoriconazole Glucuronide [periplasm] + proton [periplasm] → 4-Hydroxyvoriconazole Glucuronide [cytosol] + proton [cytosol]

109. beta-glucuronidase reaction product export 4-Hydroxyvoriconazole, periplasmatic (4OH_VCZtepp)
   4-Hydroxyvoriconazole [cytosol] → 4-Hydroxyvoriconazole [periplasm]

110. 4-Hydroxyvoriconazole diffusion extracellular to periplasm (4OH_VCZtex)
   4-Hydroxyvoriconazole [extracellular space] ⇌ 4-Hydroxyvoriconazole [periplasm]

111. 5-aminosalicylic acid (Mesalamine) diffusion extracellular to periplasm (5ASAtex)
   5-Aminosalicylic Acid (Mesalamine) [extracellular space] ⇌ 5-Aminosalicylic Acid (Mesalamine) [periplasm]

112. 5-aminosalicylic acid permease, periplasmatic (5ASAppp)
   5-Aminosalicylic Acid (Mesalamine) [periplasm] ⇌ 5-Aminosalicylic Acid (Mesalamine) [cytosol]

113. 5-Fluorouracil diffusion extracellular to periplasm (5FURAtex)
   5-Fluorouracil [extracellular space] ⇌ 5-Fluorouracil [periplasm]

114. 5-Fluorouracil transport via Faciliated Diffusion, periplasmatic (5FURAtpp)
   5-Fluorouracil [periplasm] ⇌ 5-Fluorouracil [cytosol]

115. 5-Methyltetrahydrofolate diffusion extracellular to periplasm (5MTHFtex)
   5-Methyltetrahydrofolate [extracellular space] ⇌ 5-Methyltetrahydrofolate [periplasm]

116. 5-hydroxy-fluvastatin-glucuronide diffusion extracellular to periplasm (5OHFVSGLUtex)
   5-hydroxy-fluvastatin-glucuronide [extracellular space] ⇌ 5-hydroxy-fluvastatin-glucuronide [periplasm]

117. Glucuronate transport in via proton symport 5-hydroxy-fluvastatin-glucuronide, periplasmatic (5OHFVSGLUt2pp)
   5-hydroxy-fluvastatin-glucuronide [periplasm] + proton [periplasm] → 5-hydroxy-fluvastatin-glucuronide [cytosol] + proton [cytosol]

118. beta-glucuronidase reaction product export 5-hydroxy-fluvastatin, periplasmatic (5OHFVStepp)
   5-hydroxy-fluvastatin [cytosol] → 5-hydroxy-fluvastatin [periplasm]

119. 5-hydroxy-fluvastatin diffusion extracellular to periplasm (5OHFVStex)
   5-hydroxy-fluvastatin [extracellular space] ⇌ 5-hydroxy-fluvastatin [periplasm]

120. 5-Hydroxy-Sulfapyridine-O-Glucuronide diffusion extracellular to periplasm (5OH_SULFP_GLCtex)
   5-Hydroxy-Sulfapyridine-O-Glucuronide [extracellular space] ⇌ 5-Hydroxy-Sulfapyridine-O-Glucuronide [periplasm]

121. Glucuronate transport in via proton symport 5-Hydroxy-Sulfapyridine-O-Glucuronide, periplasmatic (5OH_SULFP_GLCt2pp)
   5-Hydroxy-Sulfapyridine-O-Glucuronide [periplasm] + proton [periplasm] → 5-Hydroxy-Sulfapyridine-O-Glucuronide [cytosol] + proton [cytosol]

122. beta-glucuronidase reaction product export 5-Hydroxy-Sulfapyridine, periplasmatic (5OH_SULFPtepp)
   5-Hydroxy-Sulfapyridine [cytosol] → 5-Hydroxy-Sulfapyridine [periplasm]

123. 5-Hydroxy-Sulfapyridine diffusion extracellular to periplasm (5OH_SULFPtex)
   5-Hydroxy-Sulfapyridine [extracellular space] ⇌ 5-Hydroxy-Sulfapyridine [periplasm]

124. 6-beta-OH-gliclazide-glucuronide diffusion extracellular to periplasm (6BHGLZGLCtex)
   6-beta-OH-gliclazide-glucuronide [extracellular space] ⇌ 6-beta-OH-gliclazide-glucuronide [periplasm]

125. Glucuronate transport in via proton symport 6-beta-OH-gliclazide-glucuronide, periplasmatic (6BHGLZGLCt2pp)
   6-beta-OH-gliclazide-glucuronide [periplasm] + proton [periplasm] → 6-beta-OH-gliclazide-glucuronide [cytosol] + proton [cytosol]

126. beta-glucuronidase reaction product export 6-beta-OH-gliclazide, periplasmatic (6BHGLZtepp)
   6-beta-OH-gliclazide [cytosol] → 6-beta-OH-gliclazide [periplasm]

127. 6-beta-OH-gliclazide diffusion extracellular to periplasm (6BHGLZtex)
   6-beta-OH-gliclazide [extracellular space] ⇌ 6-beta-OH-gliclazide [periplasm]

128. 6-hydroxy-fluvastatin-glucuronide diffusion extracellular to periplasm (6OHFVSGLUtex)
   6-hydroxy-fluvastatin-glucuronide [extracellular space] ⇌ 6-hydroxy-fluvastatin-glucuronide [periplasm]

129. Glucuronate transport in via proton symport 6-hydroxy-fluvastatin-glucuronide, periplasmatic (6OHFVSGLUt2pp)
   6-hydroxy-fluvastatin-glucuronide [periplasm] + proton [periplasm] → 6-hydroxy-fluvastatin-glucuronide [cytosol] + proton [cytosol]

130. beta-glucuronidase reaction product export 6-hydroxy-fluvastatin, periplasmatic (6OHFVStepp)
   6-hydroxy-fluvastatin [cytosol] → 6-hydroxy-fluvastatin [periplasm]

131. 6-hydroxy-fluvastatin diffusion extracellular to periplasm (6OHFVStex)
   6-hydroxy-fluvastatin [extracellular space] ⇌ 6-hydroxy-fluvastatin [periplasm]

132. 7-Aminoclonazepam diffusion extracellular to periplasm (7A_CZPtex)
   7-Aminoclonazepam [extracellular space] ⇌ 7-Aminoclonazepam [periplasm]

133. 7-beta-OH-gliclazide-glucuronide diffusion extracellular to periplasm (7BHGLZGLCtex)
   7-beta-OH-gliclazide-glucuronide [extracellular space] ⇌ 7-beta-OH-gliclazide-glucuronide [periplasm]

134. Glucuronate transport in via proton symport (in),7-beta-OH-gliclazide-glucuronide, periplasmatic (7BHGLZGLCt2pp)
   7-beta-OH-gliclazide-glucuronide [periplasm] + proton [periplasm] → 7-beta-OH-gliclazide-glucuronide [cytosol] + proton [cytosol]

135. beta-glucuronidase reaction product export,7-beta-OH-gliclazide, periplasmatic (7BHGLZtepp)
   7-beta-OH-gliclazide [cytosol] → 7-beta-OH-gliclazide [periplasm]

136. 7-beta-OH-gliclazide diffusion extracellular to periplasm (7BHGLZtex)
   7-beta-OH-gliclazide [extracellular space] ⇌ 7-beta-OH-gliclazide [periplasm]

137. 7-Dehydrochenodeoxycholate diffusion extracellular to periplasm (7DHCDCHOLtex)
   7-Dehydrochenodeoxycholate [extracellular space] ⇌ 7-Dehydrochenodeoxycholate [periplasm]

138. 3alpha,12alpha-Dihydroxy-7-oxo-5beta-cholanate diffusion extracellular to periplasm (7OCHOLATEtex)
   3alpha,12alpha-Dihydroxy-7-oxo-5beta-cholanate [extracellular space] ⇌ 3alpha,12alpha-Dihydroxy-7-oxo-5beta-cholanate [periplasm]

139. Bile acid transport, 7-Dehydrocholate, periplasmatic (BIACt4pp)
   3alpha,12alpha-Dihydroxy-7-oxo-5beta-cholanate [periplasm] + proton [periplasm] ⇌ 3alpha,12alpha-Dihydroxy-7-oxo-5beta-cholanate [cytosol] + proton [cytosol]

140. 7-hydroxy-Efavirenz Glucuronide diffusion extracellular to periplasm (7OH_EFV_GLCtex)
   7-hydroxy-Efavirenz Glucuronide [extracellular space] ⇌ 7-hydroxy-Efavirenz Glucuronide [periplasm]

141. Glucuronate transport in via proton symport 7-hydroxy-Efavirenz Glucuronide, periplasmatic (7OH_EFV_GLCt2pp)
   7-hydroxy-Efavirenz Glucuronide [periplasm] + proton [periplasm] → 7-hydroxy-Efavirenz Glucuronide [cytosol] + proton [cytosol]

142. beta-glucuronidase reaction product export 7-hydroxy-Efavirenz, periplasmatic (7OH_EFVtepp)
   7-hydroxy-Efavirenz [cytosol] → 7-hydroxy-Efavirenz [periplasm]

143. 7-hydroxy-Efavirenz diffusion extracellular to periplasm (7OH_EFVtex)
   7-hydroxy-Efavirenz [extracellular space] ⇌ 7-hydroxy-Efavirenz [periplasm]

144. 8,14-Dihydroxyefavirenz Glucuronide diffusion extracellular to periplasm (814DIOH_EFV_GLCtex)
   8,14-Dihydroxyefavirenz Glucuronide [extracellular space] ⇌ 8,14-Dihydroxyefavirenz Glucuronide [periplasm]

145. Glucuronate transport in via proton symport 8 14-Dihydroxyefavirenz Glucuronide, periplasmatic (814DIOH_EFV_GLCt2pp)
   8,14-Dihydroxyefavirenz Glucuronide [periplasm] + proton [periplasm] → 8,14-Dihydroxyefavirenz Glucuronide [cytosol] + proton [cytosol]

146. beta-glucuronidase reaction product export 8 14-Dihydroxyefavirenz, periplasmatic (814DIOH_EFVtepp)
   8,14-Dihydroxyefavirenz [cytosol] → 8,14-Dihydroxyefavirenz [periplasm]

147. 8,14-Dihydroxyefavirenz diffusion extracellular to periplasm (814DIOH_EFVtex)
   8,14-Dihydroxyefavirenz [extracellular space] ⇌ 8,14-Dihydroxyefavirenz [periplasm]

148. 8-hydroxy-Efavirenz Glucuronide diffusion extracellular to periplasm (8OH_EFV_GLCtex)
   8-hydroxy-Efavirenz Glucuronide [extracellular space] ⇌ 8-hydroxy-Efavirenz Glucuronide [periplasm]

149. Glucuronate transport in via proton symport 8-hydroxy-Efavirenz Glucuronide, periplasmatic (8OH_EFV_GLCt2pp)
   8-hydroxy-Efavirenz Glucuronide [periplasm] + proton [periplasm] → 8-hydroxy-Efavirenz Glucuronide [cytosol] + proton [cytosol]

150. beta-glucuronidase reaction product export 8-hydroxy-Efavirenz, periplasmatic (8OH_EFVtepp)
   8-hydroxy-Efavirenz [cytosol] → 8-hydroxy-Efavirenz [periplasm]

151. 8-hydroxy-Efavirenz diffusion extracellular to periplasm (8OH_EFVtex)
   8-hydroxy-Efavirenz [extracellular space] ⇌ 8-hydroxy-Efavirenz [periplasm]

152. N-Acetyl-5-Aminosalicylic Acid permease, periplasmatic (AC5ASAppp)
   N-Acetyl-5-Aminosalicylic Acid [cytosol] ⇌ N-Acetyl-5-Aminosalicylic Acid [periplasm]

153. N-Acetyl-5-Aminosalicylic Acid diffusion extracellular to periplasm (AC5ASAtex)
   N-Acetyl-5-Aminosalicylic Acid [extracellular space] ⇌ N-Acetyl-5-Aminosalicylic Acid [periplasm]

154. acetoacetate diffusion extracellular to periplasm (ACACtex)
   Acetoacetate [extracellular space] ⇌ Acetoacetate [periplasm]

155. Acetoacetate Transport via Proton Symport, periplasmatic (ACACt2pp)
   Acetoacetate [periplasm] + proton [periplasm] ⇌ Acetoacetate [cytosol] + proton [cytosol]

156. acetaldehyde diffusion extracellular to periplasm (ACALDtex)
   Acetaldehyde [extracellular space] ⇌ Acetaldehyde [periplasm]

157. Acetaldehyde Reversible Transport, periplasmatic (ACALDtpp)
   Acetaldehyde [periplasm] ⇌ Acetaldehyde [cytosol]

158. N-acetyl-D-glucosamine diffusion extracellular to periplasm (ACGAMtex)
   N-acetyl-D-glucosamine [extracellular space] ⇌ N-acetyl-D-glucosamine [periplasm]

159. N-Acetyl-D-glucosamine transport via PEP:Pyr PTS, periplasmatic (ACGAptspp)
   N-acetyl-D-glucosamine [periplasm] + Phosphoenolpyruvate [cytosol] → N-acetyl-D-glucosamine 6-phosphate(2-) [cytosol] + Pyruvate [cytosol]

160. N-Acetylisoniazid permease, periplasmatic (ACISNZDppp)
   N-Acetylisoniazid [cytosol] ⇌ N-Acetylisoniazid [periplasm]

161. N-Acetylisoniazid diffusion extracellular to periplasm (ACISNZDtex)
   N-Acetylisoniazid [extracellular space] ⇌ N-Acetylisoniazid [periplasm]

162. Acetaminophen glucuronide diffusion extracellular to periplasm (ACMPGLUtex)
   Acetaminophen glucuronide [extracellular space] ⇌ Acetaminophen glucuronide [periplasm]

163. Glucuronate transport in via proton symport Acetaminophen glucuronide, periplasmatic (ACMPGLUt2pp)
   Acetaminophen glucuronide [periplasm] + proton [periplasm] → Acetaminophen glucuronide [cytosol] + proton [cytosol]

164. Acetaminophen Glucuronide diffusion extracellular to periplasm (ACMP_GLCtex)
   Acetaminophen Glucuronide [extracellular space] ⇌ Acetaminophen Glucuronide [periplasm]

165. Glucuronate transport in via proton symport Acetaminophen Glucuronide, periplasmatic (ACMP_GLCt2pp)
   Acetaminophen Glucuronide [periplasm] + proton [periplasm] → Acetaminophen Glucuronide [cytosol] + proton [cytosol]

166. beta-glucuronidase reaction product export Acetaminophen, periplasmatic (ACMPtepp)
   acetaminophen/ paracetamol [cytosol] → acetaminophen/ paracetamol [periplasm]

167. acetaminophen/ paracetamol diffusion extracellular to periplasm (ACMPtex)
   acetaminophen/ paracetamol [extracellular space] ⇌ acetaminophen/ paracetamol [periplasm]

168. Acetyl 4-Aminobenzoylglycine Glucuronide diffusion extracellular to periplasm (AC_AMN_B_GLY_GLCtex)
   Acetyl 4-Aminobenzoylglycine Glucuronide [extracellular space] ⇌ Acetyl 4-Aminobenzoylglycine Glucuronide [periplasm]

169. Glucuronate transport in via proton symport Acetyl 4-Aminobenzoylglycine Glucuronide, periplasmatic (AC_AMN_B_GLY_GLCt2pp)
   Acetyl 4-Aminobenzoylglycine Glucuronide [periplasm] + proton [periplasm] → Acetyl 4-Aminobenzoylglycine Glucuronide [cytosol] + proton [cytosol]

170. beta-glucuronidase reaction product export Acetyl 4-Aminobenzoylglycine, periplasmatic (AC_AMN_B_GLYtepp)
   Acetyl 4-Aminobenzoylglycine [cytosol] → Acetyl 4-Aminobenzoylglycine [periplasm]

171. Acetyl 4-Aminobenzoylglycine diffusion extracellular to periplasm (AC_AMN_B_GLYtex)
   Acetyl 4-Aminobenzoylglycine [extracellular space] ⇌ Acetyl 4-Aminobenzoylglycine [periplasm]

172. acetate diffusion extracellular to periplasm (ACtex)
   Acetate [extracellular space] ⇌ Acetate [periplasm]

173. acetate transporter, periplasmatic (ACtrpp)
   Acetate [periplasm] ⇌ Acetate [cytosol]

174. Adenosine diffusion extracellular to periplasm (ADNtex)
   Adenosine [extracellular space] ⇌ Adenosine [periplasm]

175. Adenosine Transport Cnt3, periplasmatic (ADNCNT3tcpp)
   Adenosine [periplasm] + proton [periplasm] ⇌ Adenosine [cytosol] + proton [cytosol]

176. Adenosylcobalamin diffusion extracellular to periplasm (ADOCBLtex)
   Adenosylcobalamin [extracellular space] ⇌ Adenosylcobalamin [periplasm]

177. Adenosylcobalamin transport via ABC system, periplasmatic (ADOCBLabcpp)
   Adenosylcobalamin [periplasm] + ATP [cytosol] + Water [cytosol] → Adenosylcobalamin [cytosol] + ADP [cytosol] + proton [cytosol] + hydrogenphosphate [cytosol]

178. Release of B12 by SIMPle Diffusion, periplasmatic (CBLTDepp)
   Adenosylcobalamin [cytosol] → Adenosylcobalamin [periplasm]

179. 2-Oxoglutarate diffusion extracellular to periplasm (AKGtex)
   2-Oxoglutarate [extracellular space] ⇌ 2-Oxoglutarate [periplasm]